Purine and Pyrimidine Biosynthesis in an organism or community that the file does not name
Subsystem of lane121s003995_shovill (franciscozorrilla/soil_auxo), a genome-scale metabolic model of an organism or community that the file does not name. It holds 21 reactions and 22 genes.
The model file names no subsystems; reactions are grouped by the subsystem or pathway that their identifiers have in BiGG, VMH, KEGG or MetaCyc, so a group may be only a fragment of its pathway.

reaction | equation | compartment | EC | gene rule | PMID
ADSS: Adenylosuccinate synthase | L-Aspartate + GTP + IMP => N6-(1,2-Dicarboxyethyl)-AMP + GDP + 2 H+ + Phosphate | cytosol | 6.3.4.4 | contig00024_36 | -
ADSL1r: Adenylsuccinate lyase | N6-(1,2-Dicarboxyethyl)-AMP <=> AMP + Fumarate | cytosol | 4.3.2.2 | contig00001_282 | -
ADSL2r: Adenylosuccinate lyase | (S)-2-[5-Amino-1-(5-phospho-D-ribosyl)imidazole-4-carboxamido]succinate <=> 5-Amino-1-(5-Phospho-D-ribosyl)imidazole-4-carboxamide + Fumarate | cytosol | 4.3.2.2 | contig00001_282 | -
AICART: Phosphoribosylaminoimidazolecarboxamide formyltransferase | 10-Formyltetrahydrofolate + 5-Amino-1-(5-Phospho-D-ribosyl)imidazole-4-carboxamide <=> 5-Formamido-1-(5-phospho-D-ribosyl)imidazole-4-carboxamide + 5,6,7,8-Tetrahydrofolate | cytosol | 2.1.2.3 | contig00021_92 | -
IMPC: IMP cyclohydrolase | H2O + IMP <=> 5-Formamido-1-(5-phospho-D-ribosyl)imidazole-4-carboxamide | cytosol | 2.1.2.3, 3.5.4.10 | contig00021_92 | -
GARFT: Phosphoribosylglycinamide formyltransferase | 10-Formyltetrahydrofolate + N1-(5-Phospho-D-ribosyl)glycinamide <=> N2-Formyl-N1-(5-phospho-D-ribosyl)glycinamide + H+ + 5,6,7,8-Tetrahydrofolate | cytosol | 2.1.2.2 | contig00010_117 | -
PRFGS: Phosphoribosylformylglycinamidine synthase | ATP + N2-Formyl-N1-(5-phospho-D-ribosyl)glycinamide + L-Glutamine + H2O => ADP + 2-(Formamido)-N1-(5-phospho-D-ribosyl)acetamidine + L-Glutamate + 2 H+ + Phosphate | cytosol | 6.3.5.3 | contig00001_287 | -
PRAIS: Phosphoribosylaminoimidazole synthase | ATP + 2-(Formamido)-N1-(5-phospho-D-ribosyl)acetamidine => ADP + 5-amino-1-(5-phospho-D-ribosyl)imidazole + H+ + Phosphate | cytosol | 6.3.3.1 | contig00010_118 | -
ASPCT: Aspartate carbamoyltransferase | L-Aspartate + Carbamoyl phosphate => N-Carbamoyl-L-aspartate + H+ + Phosphate | cytosol | 2.1.3.2 | contig00013_92 | -
DHORTS: Dihydroorotase | (S)-Dihydroorotate + H2O <=> N-Carbamoyl-L-aspartate + H+ | cytosol | 3.5.2.3 | contig00012_72 or contig00013_93 | -
CTPS2: CTP synthase (glutamine) | ATP + L-Glutamine + H2O + UTP => ADP + CTP + L-Glutamate + 2 H+ + Phosphate | cytosol | 6.3.4.2 | contig00001_112 | -
DHORD2: Dihydoorotic acid dehydrogenase (quinone8) | (S)-Dihydroorotate + Ubiquinone-8 => Orotate + Ubiquinol-8 | cytosol | - | contig00007_119 | -
ORPT: Orotate phosphoribosyltransferase | Orotidine 5'-phosphate + Diphosphate <=> Orotate + 5-Phospho-alpha-D-ribose 1-diphosphate | cytosol | 2.4.2.10 | contig00020_96 | -
GLUPRT: Glutamine phosphoribosyldiphosphate amidotransferase | L-Glutamine + H2O + 5-Phospho-alpha-D-ribose 1-diphosphate => L-Glutamate + Diphosphate + 5-Phospho-beta-D-ribosylamine | cytosol | 2.4.2.14 | contig00010_49 | -
PRAGSr: Phosphoribosylglycinamide synthase | ATP + Glycine + 5-Phospho-beta-D-ribosylamine <=> ADP + N1-(5-Phospho-D-ribosyl)glycinamide + H+ + Phosphate | cytosol | 6.3.4.13 | contig00005_256 or contig00010_118 | -
DHORD5: Dihydroorotic acid (menaquinone-8) | (S)-Dihydroorotate + Menaquinone 8 => Menaquinol 8 + Orotate | cytosol | - | contig00007_119 | -
IMPD: IMP dehydrogenase | H2O + IMP + NAD+ => H+ + NADH + Xanthosine 5'-phosphate | cytosol | 1.1.1.205 | contig00001_135 or contig00001_71 or contig00005_153 or contig00025_19 | -
GMPS: GMP synthase | ATP + Ammonium + Xanthosine 5'-phosphate => AMP + GMP + 2 H+ + Diphosphate | cytosol | 6.3.5.2 | contig00012_79 | -
GMPS2: GMP synthase | ATP + L-Glutamine + H2O + Xanthosine 5'-phosphate => AMP + L-Glutamate + GMP + 2 H+ + Diphosphate | cytosol | 6.3.5.2 | contig00012_149 or contig00012_79 | -
OMPDC: Orotidine-5'-phosphate decarboxylase | H+ + Orotidine 5'-phosphate => CO2 + UMP | cytosol | 4.1.1.23 | contig00012_167 | -
PRASCSi: Phosphoribosylaminoimidazolesuccinocarboxamide synthase | 5-amino-1-(5-phospho-D-ribosyl)imidazole-4-carboxylate + L-Aspartate + ATP => (S)-2-[5-Amino-1-(5-phospho-D-ribosyl)imidazole-4-carboxamido]succinate + ADP + H+ + Phosphate | cytosol | 6.3.2.6 | contig00001_284 | -

Genes: contig00001_282, contig00024_36, contig00021_92, contig00013_92, contig00001_112, contig00007_119, contig00012_72, contig00013_93, contig00010_117, contig00010_49, contig00012_79, contig00012_149, contig00001_135, contig00001_71, contig00005_153, contig00025_19, contig00012_167, contig00020_96, contig00005_256, contig00010_118, contig00001_284, contig00001_287